MALME_3M_Zielinski_2017_core (PhysiCelldFBA/dfba_sbml_models): Sphingolipid metabolism
Organism: Homo sapiens
5 reactions and 5 genes.
The model file names no subsystems; reactions are grouped by the subsystem or pathway that their identifiers have in BiGG, VMH, KEGG or MetaCyc, so a group may be only a fragment of its pathway.

1. serine C-palmitoyltransferase (SERPT), EC 2.3.1.50
   H+ + Palmitoyl-CoA (n-C16:0CoA) + L-Serine -> 3-Dehydrosphinganine + CO2 + CoA  (cytosol)
   Genes: SPTLC1 and SPTLC2

2. 3-Dehydrosphinganine reductase (3DSPHR), EC 1.1.1.102
   3-Dehydrosphinganine + H+ + NADH -> NAD+ + Sphinganine  (cytosol)
   Genes: KDSR

3. dihydrosphingosine N-acyltransferase (DSAT)
   R total Coenzyme A + Sphinganine -> CoA + dihydroceramide (homo sapiens) + H+  (cytosol)

4. dihydroceramide desaturase (DHCRD1)
   dihydroceramide (homo sapiens) + NAD+ -> ceramide (homo sapiens) + H+ + NADH  (cytosol)
   Genes: DEGS1 or DEGS1

5. Sphingomyelin synthase (homo sapiens) (SMS)
   ceramide (homo sapiens) + Phosphatidylcholine (homo sapiens) -> diacylglycerol (homo sapiens) + sphingomyelin (homo sapiens)  (cytosol)
   Genes: SGMS1

Genes: KDSR, DEGS1, SPTLC1, SPTLC2, SGMS1